Path2Models BMID000000140455: Porphyrin and chlorophyll metabolism
Organism: Intrasporangium calvum (strain ATCC 23552 / DSM 43043 / JCM 3097 / NBRC 12989 / 7 KIP)
55 reactions and 63 genes.
The model assigns no subsystems; reactions are grouped by the KEGG pathway of their KEGG reaction, so a group may be only a fragment of its pathway. Arrows are two-way because the pipeline did not curate directions.

1. protoheme IX farnesyltransferase (MNXR55622_i), EC 2.5.1.-
   H2O + heme b + Farnesyl diphosphate ⇌ diphosphate(3-) + ferroheme o  (intracellular)
   Genes: Intca_1695 or MetaCyc_GH9U_1725_MONOMER

2. R07412 (MNXR2936_i)
   ferroheme o ⇌ heme a  (intracellular)
   Genes: Intca_1697 or Intca_2981

3. L-glutamate:tRNA(Glu) ligase (AMP-forming) (MNXR48752_i), EC 6.1.1.17, 6.1.1.24
   ATP + L-glutamate + tRNA(Glu) ⇌ diphosphate(3-) + AMP + L-glutamyl-tRNA(Glu)  (intracellular)
   Genes: Intca_2337 or MetaCyc_GH9U_2380_MONOMER

4. L-glutamate-semialdehyde: NADP+ oxidoreductase(L-glutamyl-tRNA(Glu)-forming) (MNXR48203_i), EC 1.2.1.70
   H(+) + NADPH + L-glutamyl-tRNA(Glu) ⇌ (S)-4-amino-5-oxopentanoic acid zwitterion + NADP(+) + tRNA(Glu)  (intracellular)
   Genes: Intca_0658 or MetaCyc_GH9U_672_MONOMER

5. (S)-4-Amino-5-oxopentanoate 4,5-aminomutase (MNXR2422_i), EC 5.4.3.8
   5-aminolevulinate ⇌ (S)-4-amino-5-oxopentanoic acid zwitterion  (intracellular)
   Genes: Intca_0663 or Intca_3313 or Intca_3583 or MetaCyc_GH9U_677_MONOMER

6. R05812 (MNXR55165_i), EC 1.3.1.54
   H(+) + cobalt-precorrin-6A + NADPH ⇌ NADP(+) + cobalt-dihydro-precorrin 6  (intracellular)
   Genes: Intca_0801

7. precorrin-6Y:NADP+ oxidoreductase (MNXR32809_i), EC 1.3.1.54
   H(+) + H(+) + precorrin-6A + NADPH ⇌ NADP(+) + precorrin-6B  (intracellular)
   Genes: Intca_0801

8. magnesium-protoporphyrin-IX 13-monomethyl ester,NADPH:oxygen oxidoreductase (hydroxylating) (MNXR37660_i), EC 1.14.13.81
   2 H2O + NADP(+) + 131-oxo-magnesium-protoporphyrin IX 13-monomethyl ester ⇌ H(+) + dioxygen + NADPH + 131-hydroxy-magnesium-protoporphyrin IX 13-monomethyl ester  (intracellular)

9. magnesium-protoporphyrin-IX 13-monomethyl ester,NADPH:oxygen oxidoreductase (hydroxylating) (MNXR51738_i), EC 1.14.13.81
   H2O + NADP(+) + 131-hydroxy-magnesium-protoporphyrin IX 13-monomethyl ester ⇌ H(+) + dioxygen + NADPH + magnesium-protoporphyrin IX 13-monomethyl ester  (intracellular)

10. S-adenosyl-L-methionine:magnesium-protoporphyrin-IX O-methyltransferase (MNXR51131_i), EC 2.1.1.11
   S-adenosyl-L-homocysteine + magnesium-protoporphyrin IX 13-monomethyl ester ⇌ S-adenosyl-L-methionine + Mg-protoporphyrin  (intracellular)
   Genes: Intca_3539

11. coproporphyrinogen-III:S-adenosyl-L-methionine oxidoreductase(decarboxylating) (MNXR1273_i), EC 1.3.99.22
   2 CO(2) + 2 5'-deoxyadenosine + protoporphyrinogen(2-) + 2 L-methionine zwitterion ⇌ 2 S-adenosyl-L-methionine + coproporphyrinogen III(4-)  (intracellular)
   Genes: Intca_2147 or MetaCyc_GH9U_2188_MONOMER

12. S-adenosyl-L-methionine:uroporphyrin-III C-methyltransferase (MNXR32574_i), EC 2.1.1.107
   H(+) + 2 S-adenosyl-L-homocysteine + dihydrosirohydrochlorin ⇌ 2 S-adenosyl-L-methionine + uroporphyrinogen III(8-)  (intracellular)
   Genes: Intca_0084 or Intca_0660 or Intca_0802

13. S-adenosyl-L-methionine:cobalt-factor-II C20-methyltransferase (MNXR59918_i), EC 2.1.1.151
   H(+) + S-adenosyl-L-homocysteine + cobalt-factor III ⇌ S-adenosyl-L-methionine + cobalt-sirohydrochlorin  (intracellular)
   Genes: Intca_0773

14. R05809 (MNXR30917_i), EC 2.1.1.131
   S-adenosyl-L-homocysteine + cobalt-precorrin 4 ⇌ S-adenosyl-L-methionine + cobalt-precorrin 3  (intracellular)
   Genes: Intca_0773

15. cobalt-precorrin-4 methyltransferase (MNXR30918_i), EC 2.1.1.133
   H(+) + S-adenosyl-L-homocysteine + cobalt-precorrin 5 ⇌ S-adenosyl-L-methionine + cobalt-precorrin 4  (intracellular)
   Genes: Intca_0807

16. S-adenosyl-L-methionine:precorrin-4 C20-methyltransferase (MNXR32098_i), EC 2.1.1.130
   H(+) + precorrin-3A(7-) + S-adenosyl-L-homocysteine ⇌ S-adenosyl-L-methionine + dihydrosirohydrochlorin  (intracellular)
   Genes: Intca_0773

17. S-adenosyl-L-methionine:precorrin-3B C17-methyltransferase (MNXR4114_i), EC 2.1.1.131
   2 H(+) + precorrin-4(8-) + S-adenosyl-L-homocysteine ⇌ precorrin-3B(7-) + S-adenosyl-L-methionine  (intracellular)
   Genes: Intca_0773

18. S-adenosyl-L-methionine:precorrin-4 C11 methyltransferase (MNXR4113_i), EC 2.1.1.133
   H(+) + precorrin-5(8-) + S-adenosyl-L-homocysteine ⇌ precorrin-4(8-) + S-adenosyl-L-methionine  (intracellular)
   Genes: Intca_0807 or MetaCyc_GH9U_821_MONOMER

19. R05219 (MNXR4564_i), EC 2.1.1.152
   2 H(+) + precorrin-6A + S-adenosyl-L-homocysteine + acetate ⇌ precorrin-5(8-) + S-adenosyl-L-methionine + H2O  (intracellular)
   Genes: Intca_0799

20. S-Adenosyl-L-methionine:1-precorrin-6Y C5,15-methyltransferase (C-12-decarboxylating) (MNXR32100_i), EC 2.1.1.132
   2 H(+) + CO(2) + precorrin-8X(7-) + 2 S-adenosyl-L-homocysteine ⇌ 2 S-adenosyl-L-methionine + precorrin-6B  (intracellular)
   Genes: Intca_0806 or MetaCyc_GH9U_820_MONOMER

21. precorrin-3A,NADH:oxygen oxidoreductase (20-hydroxylating) (MNXR8364_i), EC 1.14.13.83
   H(+) + NADH(2-) + precorrin-3A(7-) + dioxygen ⇌ precorrin-3B(7-) + H2O + NAD(+)  (intracellular)
   Genes: Intca_0797

22. S-Adenosyl-L-methionine:uroporphyrin-III C-methyltransferase (MNXR32398_i), EC 1.3.1.76, 2.1.1.107
   H(+) + NADH(2-) + sirohydrochlorin ⇌ NAD(+) + dihydrosirohydrochlorin  (intracellular)
   Genes: Intca_0084 or Intca_0802

23. Uroporphyrinogen-III carboxy-lyase (MNXR5288_i), EC 4.1.1.37
   4 H(+) + uroporphyrinogen III(8-) ⇌ 4 CO(2) + coproporphyrinogen III(4-)  (intracellular)
   Genes: Intca_1910 or MetaCyc_GH9U_1947_MONOMER

24. Uroporphyrinogen I carboxy-lyase (MNXR5289_i), EC 4.1.1.37
   4 H(+) + uroporphyrinogen I ⇌ 4 CO(2) + coproporphyrinogen I  (intracellular)
   Genes: Intca_1910 or MetaCyc_GH9U_1947_MONOMER

25. Coproporphyrinogen:oxygen oxidoreductase(decarboxylating) (MNXR1272_i), EC 1.3.3.3
   2 H(+) + dioxygen + coproporphyrinogen III(4-) ⇌ 2 CO(2) + 2 H2O + protoporphyrinogen(2-)  (intracellular)
   Genes: Intca_2147

26. protoporphyrinogen-IX:oxygen oxidoreductase (MNXR56673_i), EC 1.3.3.4
   3 hydrogen peroxide + Protoporphyrin ⇌ protoporphyrinogen(2-) + 3 dioxygen  (intracellular)
   Genes: Intca_1907 or Intca_2260 or MetaCyc_GH9U_2301_MONOMER or MetaCyc_GH9U_1944_MONOMER

27. magnesium-protoporphyrin-IX 13-monomethyl ester,NADPH:oxygen oxidoreductase (hydroxylating) (MNXR37661_i), EC 1.14.13.81
   2 H2O + NADP(+) + divinyl protochlorophyllide a ⇌ H(+) + dioxygen + NADPH + 131-oxo-magnesium-protoporphyrin IX 13-monomethyl ester  (intracellular)

28. protoporphyrinogen IX:menaquinone oxidoreductase (MNXR61165_i), EC 1.3.5.3
   Protoporphyrin + 3 Menaquinol ⇌ protoporphyrinogen(2-) + 3 Menaquinone  (intracellular)
   Genes: Intca_1907 or Intca_2260

29. Hydroxymethylbilane hydro-lyase(cyclizing) (MNXR5287_i), EC 4.2.1.75
   H2O + uroporphyrinogen III(8-) ⇌ preuroporphyrinogen(8-)  (intracellular)
   Genes: Intca_0660

30. porphobilinogen:(4-[2-carboxyethyl]-3-[carboxymethyl]pyrrol-2-yl)methyltransferase (hydrolysing) (MNXR2980_i), EC 2.5.1.61, 4.2.1.24, 4.3.1.8
   H2O + 4 porphobilinogen(1-) ⇌ 4 NH4(+) + preuroporphyrinogen(8-)  (intracellular)
   Genes: Intca_0659

31. Magnesium-protoporphyrin IX chelatase (MNXR55730_i), EC 6.6.1.1
   H2O + ATP + Mg(2+) + Protoporphyrin ⇌ 3 H(+) + ADP + phosphate + Mg-protoporphyrin  (intracellular)
   Genes: Intca_0805 or Intca_3236 or MetaCyc_GH9U_2323_MONOMER or MetaCyc_GH9U_3291_MONOMER or MetaCyc_GH9U_819_MONOMER

32. Chlorophyllide-a:NADP+ 7,8-oxidoreductase (MNXR38018_i), EC 1.3.1.33
   H(+) + NADPH + monovinyl protochlorophyllide a ⇌ NADP(+) + chlorophyllide a  (intracellular)

33. ATP-dependent ferredoxin:protochlorophyllide-a 7,8-oxidoreductase (MNXR60060_i), EC 1.3.7.7
   reduced ferredoxin + 2 ATP + chlorophyllide a ⇌ oxidized ferredoxin + 2 ADP + 2 phosphate + monovinyl protochlorophyllide a  (intracellular)

34. chlorophyllide-a:NADP+ oxidoreductase (MNXR38021_i), EC 1.3.1.33, 1.3.1.75
   H(+) + NADPH + divinyl protochlorophyllide a ⇌ NADP(+) + monovinyl protochlorophyllide a  (intracellular)

35. R05222 (MNXR356_i), EC 2.7.7.62
   H(+) + GTP + adenosylcobinamide phosphate(1-) ⇌ diphosphate(3-) + adenosylcobinamide-GDP  (intracellular)
   Genes: Intca_2011 or MetaCyc_GH9U_2048_MONOMER

36. R05223 (MNXR496_i), EC 2.7.8.26
   H(+) + GMP(3-) + adenosylcobalamin ⇌ adenosylcobinamide-GDP + alpha-ribazole  (intracellular)
   Genes: Intca_2012 or MetaCyc_GH9U_2049_MONOMER

37. R04594 (MNXR4671_i), EC 3.1.3.73
   alpha-ribazole + phosphate ⇌ alpha-ribazole 5'-phosphate(2-) + H2O  (intracellular)

38. Nicotinate-nucleotide:dimethylbenzimidazole phospho-D-ribosyltransferase (MNXR3837_i), EC 2.4.2.21
   H(+) + alpha-ribazole 5'-phosphate(2-) + nicotinate ⇌ 5,6-dimethylbenzimidazole + nicotinate beta-D-ribonucleotide  (intracellular)
   Genes: Intca_0679 or MetaCyc_GH9U_693_MONOMER

39. protoheme ferro-lyase (protoporphyrin-forming) (MNXR55401_i), EC 4.99.1.1
   2 H(+) + heme b ⇌ Fe(2+) + Protoporphyrin  (intracellular)
   Genes: Intca_1939 or MetaCyc_GH9U_1976_MONOMER

40. S-Adenosyl-L-methionine:uroporphyrin-III C-methyltransferase (MNXR55914_i), EC 4.99.1.4
   H(+) + 2 H(+) + siroheme ⇌ Fe(2+) + sirohydrochlorin  (intracellular)
   Genes: Intca_0084 or Intca_0802

41. 5-aminolevulinate hydro-lyase (adding 5-aminolevulinate and cyclizing; porphobilinogen-forming) (MNXR4380_i), EC 4.2.1.24
   H(+) + 2 H2O + porphobilinogen(1-) ⇌ 2 5-aminolevulinate  (intracellular)
   Genes: Intca_0661 or MetaCyc_GH9U_675_MONOMER

42. Precorrin 8X 11,12-methylmutase (MNXR32101_i), EC 5.4.1.2
   H(+) + precorrin-8X(7-) ⇌ hydrogenobyrinate  (intracellular)
   Genes: Intca_0774 or MetaCyc_GH9U_788_MONOMER

43. R05224 (MNXR36169_i), EC 6.3.5.9
   2 H2O + 2 ATP + 2 L-glutamine zwitterion + hydrogenobyrinate ⇌ 2 H(+) + 2 ADP + 2 L-glutamate + 2 phosphate + hydrogenobyrinate a,c-diamide  (intracellular)
   Genes: Intca_0803 or MetaCyc_GH9U_516_MONOMER or MetaCyc_GH9U_1872_MONOMER or MetaCyc_GH9U_2611_MONOMER

44. cobyrinate:L-glutamine amido-ligase (ADP-forming) (MNXR36227_i), EC 6.3.5.11
   2 H(+) + 2 ADP + 2 L-glutamate + 2 phosphate + cob(II)yrinic acid a,c diamide(4-) ⇌ cob(II)yrinate(6-) + 2 H2O + 2 ATP + 2 L-glutamine zwitterion  (intracellular)
   Genes: Intca_0803

45. R05814 (MNXR55166_i), EC 5.4.1.2
   cob(II)yrinate(6-) ⇌ cobalt-precorrin-8X  (intracellular)
   Genes: Intca_0774

46. R05225 (MNXR36170_i), EC 6.3.5.10
   4 H(+) + 4 ADP + adenosylcobyrate + 4 L-glutamate + 4 phosphate ⇌ adenosylcob(III)yrinate a,c-diamide + 4 H2O + 4 ATP + 4 L-glutamine zwitterion  (intracellular)
   Genes: Intca_0800 or MetaCyc_GH9U_814_MONOMER

47. ATP:cob(I)yrinic acid-a,c-diamide Cobeta-adenosyltransferase (MNXR55175_i), EC 2.5.1.17
   H(+) + ATP + Cob(I)yrinate a,c diamide ⇌ adenosylcob(III)yrinate a,c-diamide + triphosphate(4-)  (intracellular)
   Genes: Intca_0804

48. ATP:cobinamide Cobeta-adenosyltransferase (MNXR1053_i), EC 2.5.1.17
   H(+) + cob(I)inamide + ATP ⇌ triphosphate(4-) + adenosylcobinamide  (intracellular)
   Genes: Intca_0804 or MetaCyc_GH9U_818_MONOMER or MetaCyc_GH9U_2471_MONOMER

49. R05221 (MNXR495_i), EC 2.7.1.156
   H(+) + ADP + adenosylcobinamide phosphate(1-) ⇌ ATP + adenosylcobinamide  (intracellular)
   Genes: Intca_2011

50. R06558 (MNXR60183_i), EC 2.7.1.156
   H(+) + GTP + adenosylcobinamide ⇌ H(+) + GDP(2-) + adenosylcobinamide phosphate(1-)  (intracellular)
   Genes: Intca_2011

51. adenosylcobyric acid:(R)-1-aminopropan-2-yl phosphate ligase (MNXR469_i), EC 6.3.1.10
   H(+) + ADP + adenosylcobinamide phosphate(1-) + phosphate ⇌ (R)-1-ammoniopropan-2-yl phosphate(1-) + ATP + adenosylcobyrate  (intracellular)
   Genes: Intca_0157 or MetaCyc_GH9U_161_MONOMER

52. adenosylcobyric acid:(R)-1-aminopropan-2-ol ligase (ADP-forming) (MNXR468_i), EC 6.3.1.10
   H(+) + adenosylcobinamide + ADP + phosphate ⇌ (2R)-2-hydroxypropylammonium + ATP + adenosylcobyrate  (intracellular)
   Genes: Intca_0157

53. adenosylcobinamide amidohydrolase (MNXR494_i), EC 3.5.1.90
   H2O + adenosylcobinamide ⇌ (2R)-2-hydroxypropylammonium + adenosylcobyrate  (intracellular)
   Genes: Intca_0157

54. ATP:cob(I)alamin Co-beta-adenosyltransferase (MNXR39725_i), EC 2.5.1.17
   H(+) + ATP + cob(I)alamin ⇌ triphosphate(4-) + adenosylcobalamin  (intracellular)
   Genes: MetaCyc_GH9U_818_MONOMER or MetaCyc_GH9U_2471_MONOMER

55. hydrogenobyrinic-acid-a,c-diamide:cobalt cobalt-ligase (ADP-forming) (MNXR55153_i), EC 6.6.1.2
   H2O + ATP + Co(2+) + hydrogenobyrinate a,c-diamide ⇌ 3 H(+) + ADP + phosphate + cob(II)yrinic acid a,c diamide(4-)  (intracellular)
   Genes: Intca_0798 or MetaCyc_GH9U_812_MONOMER